AGORA2 Escherichia coli KTE183: Nucleotide interconversion
Organism: Escherichia coli KTE183
86 reactions and 76 genes.

1. 2,3-Cyclic UMP 3-nucleotidohydrolase, EC 3.1.4.16
   2,3-cyclic UMP(1-) + H2O -> 3-UMP(2-) + H+  (cytosol)
   Genes: A13C_RS06550
   MetaNetX MNXR34

2. 2,3-Cyclic CMP 3-nucleotidohydrolase, EC 3.1.4.16
   2,3-Cyclic CMP + H2O -> 3-cmp + H+  (cytosol)
   Genes: A13C_RS06550
   MetaNetX MNXR35

3. 2,3-Cyclic AMP 3-nucleotidohydrolase, EC 3.1.4.16
   2,3-Cyclic AMP + H2O -> 3-AMP(2-) + H+  (cytosol)
   Genes: A13C_RS06550
   MetaNetX MNXR36

4. 2,3-Cyclic GMP 3-nucleotidohydrolase, EC 3.1.4.16
   2,3-Cyclic GMP + H2O -> 3-GMP + H+  (cytosol)
   Genes: A13C_RS06550
   MetaNetX MNXR37

5. Adenylate Kinase, EC 2.7.4.3
   AMP + ATP <-> 2 ADP  (cytosol)
   Genes: 1181729.3.4322_17.peg
   Rhea 12976; KEGG R00127; MetaNetX MNXR95450

6. Adentylate Kinase (GTP), EC 2.7.4.10, 2.7.4.4
   AMP + GTP <-> ADP + GDP  (cytosol)
   Genes: 1181729.3.4322_17.peg
   MetaNetX MNXR95452

7. Adenylate Cyclase, EC 4.6.1.1
   ATP -> 3,5-cyclic AMP(1-) + Diphosphate  (cytosol)
   Genes: (A13C_RS12500 or WP_000281691.1 or A13C_RS08830) or (A13C_RS08830 or A13C_RS12500 or WP_000281691.1)
   Rhea 15392; KEGG R00089; MetaNetX MNXR95444

8. 3, 5-Cyclic-Nucleotide Phosphodiesterase, EC 3.1.4.17, 3.1.4.53
   3,5-cyclic AMP(1-) + H2O -> AMP + H+  (cytosol)
   Genes: A13C_RS12610
   Rhea 25280; KEGG R00191; MetaNetX MNXR95886

9. ADPribose Diphosphatase, EC 3.6.1.13
   ADPribose + H2O -> AMP + 2 H+ + alpha-D-Ribose 5-phosphate  (cytosol)
   Genes: WP_000917117.1 or A13C_RS12600
   MetaNetX MNXR95480

10. AMP nucleosidase, EC 3.2.2.4
   AMP + H2O -> Adenine + alpha-D-Ribose 5-phosphate  (cytosol)
   Genes: A13C_RS18565 or WP_001060232.1
   MetaNetX MNXR68363

11. adenine deaminase, EC 3.5.4.2
   Adenine + H2O + H+ -> Hypoxanthine + Ammonium  (cytosol)
   Genes: A13C_RS09480 or WP_001065685.1
   Rhea 23691; KEGG R01244; MetaNetX MNXR95443

12. hypoxanthine dehydrogenase, EC 1.17.1.4
   H2O + Hypoxanthine + NAD+ -> H+ + NADH + Xanthine  (cytosol)
   Genes: A13C_RS14110 or A13C_RS14105 or A13C_RS14100
   Rhea 24673; KEGG R01768; MetaNetX MNXR100747

13. Purine-Nucleoside Phosphorylase (Xanthosine), EC 2.4.2.-, 2.4.2.1
   phosphate + xanthosine <-> alpha-D-Ribose 1-phosphate + Xanthine  (cytosol)
   Genes: A13C_RS05540 or A13C_RS16340 or (WP_000283878.1 or WP_000224879.1)
   Rhea 27641; KEGG R02297; MetaNetX MNXR103349

14. Purine-Nucleoside Phosphorylase (Adenosine), EC 2.4.2.1
   Adenosine + phosphate <-> Adenine + alpha-D-Ribose 1-phosphate  (cytosol)
   Genes: A13C_RS05540 or A13C_RS16340 or (WP_000224879.1 or WP_000283878.1)
   Rhea 27645; KEGG R01561; MetaNetX MNXR103343

15. Ap4A hydrolase, EC 3.6.1.41
   P(1),P(4)-bis(5-adenosyl) tetraphosphate(4-) + H2O -> 2 ADP + 2 H+  (cytosol)
   Genes: A13C_RS05200
   MetaNetX MNXR734

16. 3, 5-Bisphosphate Nucleotidase, EC 3.1.3.7, 3.1.3.97
   H2O + adenosine 3,5-bismonophosphate(4-) -> AMP + phosphate  (cytosol)
   Genes: A13C_RS06545
   Rhea 10043; KEGG R00188; MetaNetX MNXR96321

17. 3,5-Cyclic-nucleotide 5-nucleotidohydrolase
   3,5-Cyclic nucleotide + H2O <-> Nucleoside 5-phosphate  (cytosol)
   Genes: A13C_RS12610

18. ATPcytidine 5-Phosphotransferase, EC 2.7.1.213, 2.7.1.48
   ATP + Cytidine -> ADP + CMP + H+  (cytosol)
   Genes: A13C_RS17880 or WP_001295424.1 or (WP_001350149.1 or A13C_RS14455)
   Rhea 24677; KEGG R00513; MetaNetX MNXR97041

19. cytidine kinase (GTP), EC 2.7.1.213, 2.7.1.48
   Cytidine + GTP -> CMP + GDP + H+  (cytosol)
   Genes: A13C_RS17880 or WP_001295424.1 or (A13C_RS14455 or WP_001350149.1)
   Rhea 28165; KEGG R00517; MetaNetX MNXR97042

20. Cytidylate Kinase (CMP), EC 2.7.4.14, 2.7.4.25
   ATP + CMP <-> ADP + CDP  (cytosol)
   Genes: A13C_RS00835 or WP_000125016.1
   Rhea 11603; KEGG R00512; MetaNetX MNXR97047

21. adenylate kinase (CTP)
   AMP + CTP <-> ADP + CDP  (cytosol)
   Genes: 1181729.3.4322_17.peg

22. Nucleoside-Diphosphate Kinase (ATP:CDP), EC 2.7.4.6
   ATP + CDP <-> ADP + CTP  (cytosol)
   Genes: A13C_RS15870 or WP_000963841.1
   Rhea 25240; KEGG R00570; MetaNetX MNXR101936

23. dCTP deaminase, EC 3.5.4.13
   CTP + H2O + H+ -> Ammonium + UTP  (cytosol)
   Genes: WP_001234767.1 or A13C_RS17885
   MetaNetX MNXR82167

24. CTP Synthase (NH3), EC 6.3.4.2
   ATP + Ammonium + UTP -> ADP + CTP + 2 H+ + phosphate  (cytosol)
   Genes: A13C_RS14570 or (A13C_RS11965 or WP_000207680.1)
   Rhea 16600; KEGG R00571; MetaNetX MNXR96944

25. ribonucleoside-triphosphate reductase (CTP), EC 1.17.4.2
   CTP + Reduced thioredoxin -> dCTP + H2O + Oxidized thioredoxin  (cytosol)
   Genes: A13C_RS06450
   KEGG R02022; MetaNetX MNXR104076

26. adenylate kinase (dCTP)
   AMP + dCTP <-> ADP + dCDP  (cytosol)
   Genes: 1181729.3.4322_17.peg

27. Cytidylate Kinase (dCMP), EC 2.7.4.13, 2.7.4.14, 2.7.4.25
   ATP + dCMP <-> ADP + dCDP  (cytosol)
   Genes: A13C_RS00835 or WP_000125016.1
   Rhea 25097; KEGG R01665; MetaNetX MNXR97053

28. Nucleoside-Diphosphate Kinase (ATP:dCDP), EC 2.7.4.6
   ATP + dCDP <-> ADP + dCTP  (cytosol)
   Genes: A13C_RS15870 or WP_000963841.1
   Rhea 27681; KEGG R02326; MetaNetX MNXR101939

29. dCTP deaminase, EC 3.5.4.13
   dCTP + H2O + H+ -> dUTP + Ammonium  (cytosol)
   Genes: A13C_RS17885 or WP_001234767.1
   Rhea 22683; KEGG R02325; MetaNetX MNXR97201

30. adenylate kinase (dUTP)
   AMP + dUTP <-> ADP + dUDP  (cytosol)
   Genes: 1181729.3.4322_17.peg

31. Nucleoside-Diphosphate Kinase (ATP:dUDP), EC 2.7.4.6
   ATP + dUDP <-> ADP + dUTP  (cytosol)
   Genes: A13C_RS15870 or WP_000963841.1
   Rhea 28585; KEGG R02331; MetaNetX MNXR101938

32. ATP:dUMP Phosphotransferase, EC 3.2.1.18
   ATP + dUMP <-> ADP + dUDP  (cytosol)
   Genes: A13C_RS07170 or A13C_RS09615 or WP_001295237.1
   MetaNetX MNXR70065

33. UTPcytidine 5-phosphotransferase, EC 2.7.1.48
   Cytidine + UTP -> CMP + H+ + UDP  (cytosol)
   Genes: A13C_RS17880 or WP_001295424.1 or (A13C_RS14455 or WP_001350149.1)
   MetaNetX MNXR73672

34. Nucleoside-Diphosphate Kinase (ATP:UDP), EC 2.7.4.6
   ATP + UDP <-> ADP + UTP  (cytosol)
   Genes: 1181729.3.1603_16.peg
   Rhea 25101; KEGG R00156; MetaNetX MNXR101935

35. ribonucleoside-triphosphate reductase (UTP), EC 1.17.4.2
   Reduced thioredoxin + UTP -> dUTP + H2O + Oxidized thioredoxin  (cytosol)
   Genes: A13C_RS06450
   KEGG R02023; MetaNetX MNXR104079

36. Uridine triphosphate:AMP phosphotransferase, EC 2.7.4.10
   AMP + UTP <-> ADP + UDP  (cytosol)
   Genes: 1181729.3.4322_17.peg
   MetaNetX MNXR73615

37. Ribonucleoside-Diphosphate Reductase (CDP), EC 1.17.4.1
   CDP + Reduced thioredoxin -> dCDP + H2O + Oxidized thioredoxin  (cytosol)
   Genes: A13C_RS17080 or (A13C_RS15095 and A13C_RS15085 and A13C_RS15090) or A13C_RS17085
   KEGG R02024; MetaNetX MNXR104064

38. Deoxyguanylate Kinase (dGMP:ATP), EC 2.7.4.12, 2.7.4.13, 2.7.4.8
   ATP + dGMP <-> ADP + dGDP  (cytosol)
   Genes: (A13C_RS07170 or A13C_RS09615 or WP_001295237.1) or (A13C_RS07170 or A13C_RS09615 or WP_001295237.1)
   Rhea 12700; KEGG R02090; MetaNetX MNXR97320

39. adenylate kinase (dGTP)
   AMP + dGTP <-> ADP + dGDP  (cytosol)
   Genes: 1181729.3.4322_17.peg

40. Nucleoside-Diphosphate Kinase (ATP:dGDP), EC 2.7.4.6
   ATP + dGDP <-> ADP + dGTP  (cytosol)
   Genes: A13C_RS15870 or WP_000963841.1
   Rhea 27693; KEGG R01857; MetaNetX MNXR96118

41. Nucleoside triphosphate tripolyhydrolase, EC 3.1.5.1
   dGTP + H2O -> Deoxyguanosine + triphosphate(5-)  (cytosol)
   Genes: WP_000057086.1
   MetaNetX MNXR69563

42. adenylate kinase (Inorganic triphosphate), EC 2.7.4.3
   AMP + triphosphate(5-) <-> ADP + Diphosphate  (cytosol)
   Genes: WP_001220233.1 or A13C_RS02980
   MetaNetX MNXR480

43. Deoxyuridine Kinase (ATP:Deoxyuridine), EC 2.7.1.145, 2.7.1.21
   ATP + Deoxyuridine -> ADP + dUMP + H+  (cytosol)
   Genes: (WP_000068076.1 or A13C_RS21930) or WP_001173653.1
   Rhea 28209; KEGG R02099; MetaNetX MNXR97817

44. Thymidylate Synthase, EC 2.1.1.45
   dUMP + 5,10-Methylenetetrahydrofolate -> 7,8-Dihydrofolate + dTMP  (cytosol)
   Genes: 1181729.3.1957_20.peg
   KEGG R02101; MetaNetX MNXR104889

45. DTMP Kinase, EC 2.7.4.12, 2.7.4.13, 2.7.4.9
   ATP + dTMP -> ADP + dTDP  (cytosol)
   Genes: A13C_RS22775 or WP_001257002.1
   Rhea 13520; KEGG R02094; MetaNetX MNXR97804

46. adenylate kinase (dTTP)
   AMP + dTTP <-> ADP + dTDP  (cytosol)
   Genes: 1181729.3.4322_17.peg

47. Nucleoside-Diphosphate Kinase (ATP:dTDP), EC 2.7.4.6
   ATP + dTDP <-> ADP + dTTP  (cytosol)
   Genes: A13C_RS15870 or WP_000963841.1
   Rhea 27685; KEGG R02093; MetaNetX MNXR101937

48. Deoxyuridine Phosphorylase, EC 2.4.2.1, 2.4.2.2, 2.4.2.3, 2.4.2.4
   Deoxyuridine + phosphate <-> 2-Deoxy-D-ribose 1-phosphate + uracil  (cytosol)
   Genes: A13C_RS05540 or (WP_000283878.1 or WP_000224879.1)
   Rhea 22827; KEGG R02484; MetaNetX MNXR97818

49. guanosine-5-triphosphate,3-diphosphate diphosphatase, EC 3.6.1.40
   Guanosine 3-diphosphate 5-triphosphate + H2O -> H+ + phosphate + Guanosine 3,5-bis(diphosphate)  (cytosol)
   Genes: A13C_RS08975 or WP_001314257.1
   MetaNetX MNXR69191

50. guanosine-3,5-bis(diphosphate) 3-diphosphatase, EC 3.1.7.2
   H2O + Guanosine 3,5-bis(diphosphate) -> GDP + Diphosphate  (cytosol)
   Genes: A13C_RS09605 or A13C_RS14550
   MetaNetX MNXR69771

51. Inosine hydrolase, EC 3.2.2.8
   H2O + Inosine -> Hypoxanthine + D-ribose  (cytosol)
   Genes: A13C_RS17445 or A13C_RS05310
   MetaNetX MNXR69281

52. Nucleoside-Diphosphate Kinase (ATP:GDP), EC 2.7.4.6
   ATP + GDP <-> ADP + GTP  (cytosol)
   Genes: A13C_RS15870 or WP_000963841.1
   Rhea 27689; KEGG R00330; MetaNetX MNXR96119

53. Nucleoside-Diphosphate Kinase (ATP:DIDP), EC 2.7.4.6
   ATP + dIDP <-> ADP + dITP(4-)  (cytosol)
   Genes: WP_000963841.1
   Rhea 30942; KEGG R03530; MetaNetX MNXR101934

54. ATP:nucleoside-phosphate phosphotransferase
   ATP + Nucleoside phosphate <-> ADP + Nucleoside diphosphate  (cytosol)
   Genes: WP_001295237.1 or A13C_RS07170 or A13C_RS09615

55. 5-Nucleotidase (dAMP), EC 3.1.3.5, 3.1.3.89
   dAMP(2-) + H2O -> 2-deoxyadenosine + phosphate  (cytosol)
   Genes: A13C_RS08070 or A13C_RS08060 or A13C_RS08075 or A13C_RS02950
   Rhea 29374; KEGG R02088; MetaNetX MNXR102036

56. Deoxyadenosine Deaminase, EC 3.5.4.4
   2-deoxyadenosine + H2O + H+ -> Deoxyinosine + Ammonium  (cytosol)
   Genes: A13C_RS20440 or WP_000567504.1
   Rhea 28193; KEGG R02556; MetaNetX MNXR97076

57. 5-Nucleotidase (AMP), EC 3.1.3.5
   AMP + H2O -> Adenosine + phosphate  (cytosol)
   Genes: A13C_RS02950 or A13C_RS08075 or A13C_RS08070 or A13C_RS08060
   Rhea 29378; KEGG R00183; MetaNetX MNXR102037

58. Adenosine Kinase, EC 2.7.1.20, 2.7.1.74
   Adenosine + ATP -> ADP + AMP + H+  (cytosol)
   Genes: A13C_RS04945 or WP_001269520.1
   Rhea 20827; KEGG R00185; MetaNetX MNXR95456

59. 5-Nucleotidase (dGMP), EC 3.1.3.5, 3.1.3.89
   dGMP + H2O -> Deoxyguanosine + phosphate  (cytosol)
   Genes: A13C_RS08070 or A13C_RS08060 or A13C_RS08075 or A13C_RS02950
   Rhea 29382; KEGG R01968; MetaNetX MNXR102038

60. 3, 5-Cyclic-Nucleotide Phosphodiesterase, EC 3.1.4.17, 3.1.4.35
   3,5-cyclic GMP(1-) + H2O -> GMP + H+  (cytosol)
   Genes: A13C_RS12610
   Rhea 16960; KEGG R01234; MetaNetX MNXR100078

61. Guanylate Kinase (GMP:ATP), EC 2.7.4.8
   ATP + GMP <-> ADP + GDP  (cytosol)
   Genes: (WP_001295237.1 or A13C_RS09615 or A13C_RS07170) or (A13C_RS07170 or A13C_RS09615 or WP_001295237.1)
   Rhea 20783; KEGG R00332; MetaNetX MNXR100144

62. guanylate kinase (GMPdATP), EC 2.7.4.8
   dATP + GMP <-> dADP + GDP  (cytosol)
   Genes: A13C_RS07170 or A13C_RS09615 or WP_001295237.1
   MetaNetX MNXR69139

63. adenylate kinase (dATP)
   AMP + dATP <-> ADP + dADP  (cytosol)
   Genes: 1181729.3.4322_17.peg

64. Nucleoside-Diphosphate Kinase (ATP:dADP), EC 2.7.4.6
   ATP + dADP <-> ADP + dATP  (cytosol)
   Genes: A13C_RS15870 or WP_000963841.1
   Rhea 27677; KEGG R01137; MetaNetX MNXR101940

65. ATP:AMP Phosphotransferase Ec:2.7.4.11
   ATP + dAMP(2-) <-> ADP + dADP  (cytosol)
   Genes: WP_001220233.1 or A13C_RS02980
   MetaNetX MNXR68634

66. GMP Reductase, EC 1.7.1.7
   GMP + 2 H+ + NADPH -> IMP + NADP+ + Ammonium  (cytosol)
   Genes: 1181729.3.3916.peg
   Rhea 17188; KEGG R01134; MetaNetX MNXR100382

67. Adenylosuccinate Synthase, EC 6.3.4.4
   L-aspartate + GTP + IMP -> N6-(1,2-Dicarboxyethyl)-AMP + GDP + 2 H+ + phosphate  (cytosol)
   Genes: 1181729.3.3526.peg
   Rhea 15756; KEGG R01135; MetaNetX MNXR95495

68. IMP Dehydrogenase, EC 1.1.1.205
   H2O + IMP + NAD+ -> H+ + NADH + Xanthosine 5-phosphate  (cytosol)
   Genes: 1181729.3.1589_19.peg
   Rhea 11711; KEGG R01130; MetaNetX MNXR100830

69. GMP Synthase, EC 6.3.5.2
   ATP + L-glutamine + H2O + Xanthosine 5-phosphate -> AMP + L-glutamate + GMP + 2 H+ + Diphosphate  (cytosol)
   Genes: 1181729.3.1590_17.peg
   Rhea 11683; KEGG R01231; MetaNetX MNXR100384

70. 5-Nucleotidase (GMP), EC 3.1.3.5
   GMP + H2O -> Guanosine + phosphate  (cytosol)
   Genes: A13C_RS08075 or A13C_RS02950 or A13C_RS08070 or A13C_RS08060
   Rhea 27717; KEGG R01227; MetaNetX MNXR100381

71. Guanosine ribohydrolase, EC 3.2.2.1
   Guanosine + H2O -> Guanine + D-ribose  (cytosol)
   Genes: A13C_RS17445 or A13C_RS05310
   MetaNetX MNXR69180

72. guanosine kinase, EC 2.7.1.73
   ATP + Guanosine -> ADP + GMP + H+  (cytosol)
   Genes: A13C_RS02965
   MetaNetX MNXR2817

73. Guanosine Aminohydrolase, EC 3.5.4.15
   Guanosine + H2O + H+ <-> Ammonium + xanthosine  (cytosol)
   Genes: A13C_RS18090
   KEGG R02145; MetaNetX MNXR105466

74. Xanthosine hydrolase, EC 3.2.2.8
   H2O + xanthosine -> D-ribose + Xanthine  (cytosol)
   Genes: A13C_RS17445 or A13C_RS05310
   MetaNetX MNXR70077

75. 5-Nucleotidase (XMP), EC 3.1.3.5
   H2O + Xanthosine 5-phosphate -> phosphate + xanthosine  (cytosol)
   Genes: A13C_RS08075 or A13C_RS02950 or A13C_RS08060 or A13C_RS08070
   Rhea 28533; KEGG R02719; MetaNetX MNXR102029

76. Ribonucleoside-Diphosphate Reductase (ADP), EC 1.17.4.1
   ADP + Reduced thioredoxin -> dADP + H2O + Oxidized thioredoxin  (cytosol)
   Genes: A13C_RS17080 or (A13C_RS15090 and A13C_RS15095 and A13C_RS15085) or A13C_RS17085
   KEGG R02017; MetaNetX MNXR104060

77. Ribonucleoside-Diphosphate Reductase (GDP), EC 1.17.4.1
   GDP + Reduced thioredoxin -> dGDP + H2O + Oxidized thioredoxin  (cytosol)
   Genes: A13C_RS17080 or (A13C_RS15095 and A13C_RS15085 and A13C_RS15090) or A13C_RS17085
   KEGG R02019; MetaNetX MNXR104062

78. Ribonucleoside-Diphosphate Reductase (UDP), EC 1.17.4.1
   Reduced thioredoxin + UDP -> dUDP + H2O + Oxidized thioredoxin  (cytosol)
   Genes: A13C_RS17080 or (A13C_RS15095 and A13C_RS15085 and A13C_RS15090) or A13C_RS17085
   KEGG R02018; MetaNetX MNXR104066

79. ribonucleoside-triphosphate reductase (ATP), EC 1.17.4.2
   ATP + Reduced thioredoxin -> dATP + H2O + Oxidized thioredoxin  (cytosol)
   Genes: A13C_RS06450
   KEGG R02014; MetaNetX MNXR104070

80. ribonucleoside-triphosphate reductase (GTP), EC 1.17.4.2
   GTP + Reduced thioredoxin -> dGTP + H2O + Oxidized thioredoxin  (cytosol)
   Genes: A13C_RS06450
   KEGG R02020; MetaNetX MNXR104073

81. Sulfate Adenylyltransferase, EC 2.7.7.4
   ATP + H+ + sulfate -> 5-adenylyl sulfate(2-) + Diphosphate  (cytosol)
   Genes: 1181729.3.1852_9.peg or 1181729.3.1853_10.peg
   KEGG R00529; MetaNetX MNXR104240

82. Adenylyl-Sulfate Kinase, EC 2.7.1.25
   5-adenylyl sulfate(2-) + ATP -> ADP + H+ + Phosphoadenosine phosphosulfate  (cytosol)
   Genes: 1181729.3.1851.peg
   Rhea 24155; KEGG R00509; MetaNetX MNXR95159

83. Thymidine Kinase (ATP:Thymidine), EC 2.7.1.145, 2.7.1.21
   ATP + Thymidine -> ADP + dTMP + H+  (cytosol)
   Genes: (A13C_RS21930 or WP_000068076.1) or WP_001173653.1
   KEGG R01567; MetaNetX MNXR104885

84. UMP Kinase, EC 2.7.4.14, 2.7.4.22, 2.7.4.4
   ATP + UMP <-> ADP + UDP  (cytosol)
   Genes: (WP_001220233.1 or A13C_RS02980) or (A13C_RS07170 or A13C_RS09615 or WP_001295237.1)
   KEGG R00158; MetaNetX MNXR105118

85. ITPcytidine 5-phosphotransferase, EC 2.7.4.14
   Cytidine + ITP(3-) -> CMP + H+ + IDP(3-)  (cytosol)
   Genes: (WP_000125016.1 or A13C_RS00835) or (WP_001350149.1 or A13C_RS14455)
   MetaNetX MNXR73711

86. Nucleoside-Diphosphate Kinase (ATP:IDP), EC 2.7.4.6
   ATP + IDP(3-) <-> ADP + ITP(3-)  (cytosol)
   Genes: A13C_RS15870 or WP_000963841.1
   Rhea 30350; KEGG R00722; MetaNetX MNXR101941

Genes: A13C_RS06550, A13C_RS09480, WP_001065685.1, 1181729.3.4322_17.peg, WP_001220233.1, A13C_RS02980, A13C_RS12500, WP_000281691.1, A13C_RS08830, A13C_RS04945, WP_001269520.1, WP_000917117.1, A13C_RS12600, 1181729.3.1851.peg, 1181729.3.3526.peg, A13C_RS18565, WP_001060232.1, A13C_RS05200, A13C_RS06545, A13C_RS12610, A13C_RS14570, A13C_RS11965, WP_000207680.1, A13C_RS17880, WP_001295424.1, WP_001350149.1, A13C_RS14455, WP_000125016.1, A13C_RS00835, A13C_RS20440, WP_000567504.1, A13C_RS17885, WP_001234767.1, A13C_RS07170, A13C_RS09615, WP_001295237.1, A13C_RS22775, WP_001257002.1, WP_000068076.1, A13C_RS21930, WP_001173653.1, A13C_RS05540, WP_000283878.1, WP_000224879.1, 1181729.3.3916.peg, 1181729.3.1590_17.peg, A13C_RS17445, A13C_RS05310, A13C_RS02965, A13C_RS08975, WP_001314257.1, A13C_RS14110, A13C_RS14105, A13C_RS14100, 1181729.3.1589_19.peg, A13C_RS15870, WP_000963841.1, 1181729.3.1603_16.peg, A13C_RS08075, A13C_RS02950, A13C_RS08060, A13C_RS08070, WP_000057086.1, A13C_RS09605, A13C_RS14550, A13C_RS16340, A13C_RS17080, A13C_RS15090, A13C_RS15095, A13C_RS15085, A13C_RS17085, A13C_RS06450, 1181729.3.1852_9.peg, 1181729.3.1853_10.peg, 1181729.3.1957_20.peg, A13C_RS18090